Oxford Tomato Core Model (cropsinsilico/ODE_FBA_Photosynthesis2021): formylTHF biosynthesis II
Organism: an organism or community that the file does not name
12 reactions.

- 5-METHYL-THF + HOMO-CYS => Tetrahydrofolate + L-Methionine in the plastid. HOMOCYSMETB12-RXN:5-methyltetrahydrofolate--homocysteine S-methyltransferase (EC 2.1.1.13), no gene assigned.
- Formate [plastid] + 0.1 aATP [plastid] + Tetrahydrofolate [plastid] + 0.9 ATP [plastid] + 0.4 H+ [plastid] => 0.8 ADP [plastid] + 0.2 aADP [plastid] + 10-FORMYL-THF [plastid] + 0.3 aPi [cytoplasm] + 0.7 Pi [cytoplasm]. FORMATETHFLIG-RXN:Formate--tetrahydrofolate ligase (EC 6.3.4.3), no gene assigned.
- L-Serine + Tetrahydrofolate <=> H2O + METHYLENE-THF + Glycine in the plastid. GLYOHMETRANS-RXN:NIL (EC 2.1.2.1), no gene assigned.
- HOMO-CYS + 5-METHYL-THF => L-Methionine + Tetrahydrofolate in the cytoplasm. HOMOCYSMETB12-RXN:5-methyltetrahydrofolate--homocysteine S-methyltransferase (EC 2.1.1.13), no gene assigned.
- Tetrahydrofolate + L-Serine <=> H2O + METHYLENE-THF + Glycine in the cytoplasm. GLYOHMETRANS-RXN:NIL (EC 2.1.2.1), no gene assigned.
- NADH + METHYLENE-THF + H+ => 5-METHYL-THF + NAD in the cytoplasm. 1.5.1.20-RXN:Methylenetetrahydrofolate reductase (NADPH), no gene assigned.
- NADP + METHYLENE-THF => NADPH + 5-10-METHENYL-THF in the cytoplasm. METHYLENETHFDEHYDROG-NADP-RXN:Methylenetetrahydrofolate dehydrogenase (NADP+) (EC 1.5.1.5), no gene assigned.
- H2O + 5-10-METHENYL-THF => 10-FORMYL-THF + H+ in the cytoplasm. METHENYLTHFCYCLOHYDRO-RXN:Methenyltetrahydrofolate cyclohydrolase (EC 3.5.4.9), no gene assigned.
- NADPH + H+ + Dihydrofolate => Tetrahydrofolate + NADP in the mitochondrion. DIHYDROFOLATEREDUCT-RXN:Dihydrofolate reductase (EC 1.5.1.3), no gene assigned.
- Tetrahydrofolate + L-Serine <=> Glycine + H2O + METHYLENE-THF in the mitochondrion. GLYOHMETRANS-RXN:NIL (EC 2.1.2.1), no gene assigned.
- NAD + Tetrahydrofolate + Glycine => CARBON-DIOXIDE + NH3 + NADH + METHYLENE-THF in the mitochondrion. GCVMULTI-RXN:NIL, no gene assigned.
- METHYLENE-THF + dUMP => dTMP + Dihydrofolate in the mitochondrion. THYMIDYLATESYN-RXN:Thymidylate synthase (EC 2.1.1.45), no gene assigned.